One subsystem of HOT1A3_5OrMore_nogap_model_SEED_model (wosnat/HOT1A3-model), a genome-scale metabolic model of an organism or community that the file does not name: 12 reactions and 8 genes.
The model file names no subsystems; reactions are grouped by the subsystem or pathway that their identifiers have in BiGG, VMH, KEGG or MetaCyc, so a group may be only a fragment of its pathway.

1. acetyl CoA 3 methyl 2 oxobutanoate C acetyltransferase thioester hydrolysing carboxymethyl forming, EC 2.3.3.13, 4.1.3.12
   H2O + Acetyl-CoA + 3-Methyl-2-oxobutanoate → CoA + H+ + 2-Isopropylmalate  (cytosol_0)
   Genes: ACZ81_RS04565

2. 2-Isopropylmalate hydro-lyase, EC 4.2.1.33
   2-Isopropylmalate ⇌ H2O + 2-Isopropylmaleate  (cytosol_0)
   Genes: ACZ81_RS04555 or ACZ81_RS04550

3. 3-Isopropylmalate hydro-lyase, EC 4.2.1.33
   3-Isopropylmalate ⇌ H2O + 2-Isopropylmaleate  (cytosol_0)
   Genes: ACZ81_RS04550 or ACZ81_RS04555

4. 2 3 Dihydroxy 3 methylpentanoate NADP plus oxidoreductase isomerizing, EC 1.1.1.86
   NADP + 2,3-Dihydroxy-3-methylvalerate ⇌ NADPH + H+ + (R)-3-Hydroxy-3-methyl-2-oxopentanoate  (cytosol_0)
   Genes: ACZ81_RS19620

5. (S)-2-Aceto-2-hydroxybutanoate:NADP+ oxidoreductase (isomerizing), EC 1.1.1.86, 5.4.99.3
   2-Aceto-2-hydroxybutanoate ⇌ (R)-3-Hydroxy-3-methyl-2-oxopentanoate  (cytosol_0)
   Genes: ACZ81_RS19620

6. 3-Isopropylmalate:NAD+ oxidoreductase, EC 1.1.1.85
   NAD + 3-Isopropylmalate ⇌ NADH + H+ + 2-isopropyl-3-oxosuccinate  (cytosol_0)
   Genes: ACZ81_RS04560

7. 2-Oxo-4-methyl-3-carboxypentanoate decarboxylation
   H+ + 2-isopropyl-3-oxosuccinate → CO2 + 4MOP  (cytosol_0)
   Genes: unknown gene

8. 2 3 Dihydroxy 3 methylpentanoate hydro lyase, EC 4.2.1.9
   2,3-Dihydroxy-3-methylvalerate → H2O + 3MOP  (cytosol_0)
   Genes: ACZ81_RS19600

9. 2R 3S 3 methylmalate NAD plus oxidoreductase, EC 1.1.1.85
   NADH + CO2 + 2-Oxobutyrate ⇌ NAD + D-erythro-3-Methylmalate  (cytosol_0)
   Genes: ACZ81_RS04560

10. 2 3 Dihydroxy 3 methylbutanoate NADP plus oxidoreductase isomerizing, EC 1.1.1.86
   NADP + 2,3-Dihydroxy-isovalerate ⇌ NADPH + H+ + 2-Oxo-3-hydroxyisovalerate  (cytosol_0)
   Genes: ACZ81_RS19620

11. pyruvate 2 oxobutanoate acetaldehydetransferase decarboxylating, EC 2.2.1.6
   Pyruvate + H+ + 2-Oxobutyrate → CO2 + 2-Aceto-2-hydroxybutanoate  (cytosol_0)
   Genes: ACZ81_RS02230 or ACZ81_RS18265

12. pyruvate pyruvate acetaldehydetransferase decarboxylating, EC 2.2.1.6, 4.1.3.18
   2 Pyruvate + H+ → CO2 + (2S)-2-hydroxy-2-methyl-3-oxobutanoate  (cytosol_0)
   Genes: ACZ81_RS18265 or ACZ81_RS02230

Genes: ACZ81_RS04565, ACZ81_RS19620, ACZ81_RS04550, ACZ81_RS04555, ACZ81_RS04560, ACZ81_RS19600, ACZ81_RS02230, ACZ81_RS18265

Subsystem: Valine, leucine and isoleucine biosynthesis